Glycerophospholipid metabolism in an organism or community that the file does not name
Subsystem of allOutput (diCenzo-GC/S_meliloti_pSymA_swapping), a genome-scale metabolic model of an organism or community that the file does not name. It holds 6 reactions and 7 genes.
The model file names no subsystems; reactions are grouped by the subsystem or pathway that their identifiers have in BiGG, VMH, KEGG or MetaCyc, so a group may be only a fragment of its pathway.

- H2O + Glycerophosphocholine -> Glycerol-3-phosphate + Choline in the cytosol. sn-Glycero-3-phosphocholine glycerophosphohydrolase (EC 3.1.4.2, 3.1.4.46), encoded by (smc00620 or smc02104 or smc03129 or smc02646) or ((smc00620 or smc02104 or smc03129 or smc02646)).
- NAD + Glycerol-3-phosphate <-> NADH + H+ + Glycerone-phosphate in the cytosol. sn-Glycerol-3-phosphate:NAD+ 2-oxidoreductase (EC 1.1.1.8, 1.1.1.94), encoded by smc03229 or (smc03229).
- NADP + Glycerol-3-phosphate <-> NADPH + H+ + Glycerone-phosphate in the cytosol. sn-Glycerol-3-phosphate:NADP+ 2-oxidoreductase (EC 1.1.1.94), encoded by smc03229 or (smc03229).
- FAD + Glycerol-3-phosphate <-> FADH2 + Glycerone-phosphate in the cytosol. sn-Glycerol-3-phosphate:(acceptor) 2-oxidoreductase (EC 1.1.5.3, 1.1.99.5), encoded by smc02520 or (smc02520).
- Choline + CDP-1,2-dioctadec-11-enoylglycerol <-> Lecithin + CMP in the cytosol. CDP-diacylglycerol:choline O-phosphatidyltransferase (EC 2.7.8.24), encoded by smc00247 or smc00247.
- H2O + Glycerophosphoethanolamine -> Glycerol-3-phosphate + Aminoethanol in the cytosol. sn-Glycero-3-phosphoethanolamine glycerophosphohydrolase (EC 3.1.4.2, 3.1.4.46), encoded by (smc00620 or smc02104 or smc03129 or smc02646) or ((smc00620 or smc02104 or smc03129 or smc02646)).

Genes: smc03229, smc02520, smc00620, smc02104, smc03129, smc02646, smc00247